P3_C8 (Mvgnu/glyclact): Phosphonate and phosphinate metabolism
Organism: an organism or community that the file does not name
3 reactions and 1 gene.
The model file names no subsystems; reactions are grouped by the subsystem or pathway that their identifiers have in BiGG, VMH, KEGG or MetaCyc, so a group may be only a fragment of its pathway.

- 2-Aminoethylphosphonate + Pyruvate <=> L-Alanine + Phosphonoacetaldehyde + H+ in the cytosol. 2 aminoethylphosphonate pyruvate transaminase, no gene assigned.
- NADH + O2 + Phosphonoacetaldehyde <=> H2O + NAD+ + Phosphonoacetate in the cytosol. Phosphonoaldehyde dehydrogenase   NADH, no gene assigned.
- H2O + Phosphonoacetate => Acetate + Phosphate in the cytosol. Phosphonoacetate hydrolase, encoded by BCBOFKEN_02416.